SRR9274662.asm1 (Gibbons-Lab/2021_microbiome_course_data), a genome-scale metabolic model of an organism or community that the file does not name: subsystems with one or two reactions
The model file names no subsystems; reactions are grouped by the subsystem or pathway that their identifiers have in BiGG, VMH, KEGG or MetaCyc, so a group may be only a fragment of its pathway.

1 2 Propanediol Catabolism
- (R)-Propane-1,2-diol => H2O + Propanal in the cytosol. R Propane 1 2 diol dehydratase, no gene assigned.

Pantothenate and CoA biosynthesis
- 2-Dehydropantoate <=> 3-Methyl-2-oxobutanoate + Formaldehyde in the cytosol. 2-dehydropantoate formaldehyde-lyase (3-methyl-2-oxobutanoate-forming) (EC 2.1.2.11, 4.1.2.12), encoded by k141_85_88.
- Beta-Alanine + ATP + (R)-Pantoate => AMP + H+ + (R)-Pantothenate + Diphosphate in the cytosol. Pantoate---beta-alanine ligase (EC 6.3.2.1), encoded by k141_64_108.

Ubiquinone and other terpenoid-quinone biosynthesis
- 2-Oxoglutarate + H+ + Isochorismate <=> 2-Succinyl-6-hydroxy-2,4-cyclohexadiene-1-carboxylate + CO2 + Pyruvate in the cytosol. 2 succinyl 6 hydroxy 2 4 cyclohexadiene 1 carboxylate synthase (EC 2.2.1.9, 2.5.1.64, 4.1.1.71, 4.1.3.-, 4.2.99.20), encoded by k141_75_8.
- All-trans-Heptaprenyl diphosphate + Isopentenyl diphosphate => All-trans-Octaprenyl diphosphate + Diphosphate in the cytosol. R05611, encoded by k141_78_48.

Benzoate degradation
- CoA + 3-Oxoadipyl-CoA => Acetyl-CoA + Succinyl-CoA in the cytosol. 3-oxoadipyl-CoA thiolase (EC 2.3.1.16, 2.3.1.174), no gene assigned.
- 4-Carboxymuconolactone + H+ => 5-Oxo-4,5-dihydrofuran-2-acetate + CO2 in the cytosol. 4 carboxymuconolactone decarboxylase (EC 4.1.1.44), encoded by k141_90_138.

PHB byosynthesis
- Acetoacetyl-CoA + H+ + NADPH <=> (R)-3-Hydroxybutyryl-CoA + NADP+ in the cytosol. Acetoacetyl CoA reductase (EC 1.1.1.36), no gene assigned.

Pentose and glucuronate interconversions
- Alpha-L-Arabinan (3 subunits) + 2 H2O => 3 L-Arabinose in the extracellular space. Alpha-N-arabinofuranosidase, encoded by k141_63_131.
- L-Arabinose + H+ + NADPH => L Arabinitol + NADP+ in the cytosol. Arabinose reductase (EC 1.1.1.2, 1.1.1.21), encoded by k141_92_55 or k141_92_60 or k141_92_68.

Alternate Carbon, Butanediol Metabolism
- R Acetoin + CoA + NAD+ => Acetaldehyde + Acetyl-CoA + H+ + NADH in the cytosol. Acetoin dehydrogenase, encoded by k141_35_33.

Vitamins & Cofactor Biosynthesis
- Adenosyl cobinamide + H2O <=> Adenosyl-cobyric acid + 1-Aminopropan-2-ol in the cytosol. MNXR85327 (EC 3.5.1.90), no gene assigned.

aminophosphonate metabolism
- 2-Aminoethylphosphonate + Pyruvate => Phosphonoacetaldehyde + L-Alanine + H+ in the cytosol. 2 aminoethylphosphonate pyruvate transaminase (EC 2.6.1.37), encoded by k141_105_261.
- Phosphonoacetaldehyde + H2O => Acetaldehyde + Phosphate in the cytosol. Phosphonoacetaldehyde hydrolase (EC 3.11.1.1), encoded by k141_105_260 or k141_105_261.

Phosphonate and phosphinate metabolism
- 2-Aminoethylphosphonate + Pyruvate <=> L-Alanine + Phosphonoacetaldehyde + H+ in the cytosol. 2 aminoethylphosphonate pyruvate transaminase, encoded by k141_105_261.
- H2O + Phosphonoacetaldehyde => Acetaldehyde + Phosphate in the cytosol. Phosphonoacetaldehyde hydrolase, encoded by k141_105_260.

Coenzymes and prosthetic groups
- 5-amino-1-(5-phospho-D-ribosyl)imidazole + H2O => 4-Amino-5-hydroxymethyl-2-methylpyrimidine + Glycolaldehyde + 0.5 O2 + Phosphate in the cytosol. 4 amino 5 hydroxymethyl 2 methylpyrimidine synthetase, encoded by k141_12_51.
- Dethiobiotin + 2 Sulfur => Biotin + Hydrogen sulfide in the cytosol. Biotin synthase (EC 2.8.1.6), encoded by k141_92_31.

Amino acid metabolism: Cysteine and Methionine metabolism
- O Acetyl L homoserine + Hydrogen sulfide => Acetate + L-Homocysteine + H+ in the cytosol. O-aceytlhomoserine thiol lyase, encoded by k141_23_9.

Purine metabolism (De novo)
- 5-amino-1-(5-phospho-D-ribosyl)imidazole + ATP + CO2 + H2O => 5-amino-1-(5-phospho-D-ribosyl)imidazole-4-carboxylate + ADP + 2 H+ + Phosphate in the cytosol. Phosphoribosylaminoimidazole carboxylase  ATP dependent, encoded by k141_82_113.
- ATP + Glycine + 5-Phospho-beta-D-ribosylamine <=> ADP + N1-(5-Phospho-D-ribosyl)glycinamide + H+ + Phosphate in the cytosol. Phosphoribosylamine---glycine ligase (EC 6.3.4.13), encoded by k141_106_37.

IMP Biosynthesis
- 5-amino-1-(5-phospho-D-ribosyl)imidazole + CO2 <=> 5-amino-1-(5-phospho-D-ribosyl)imidazole-4-carboxylate + H+ in the cytosol. Phosphoribosylaminoimidazole carboxylase (EC 4.1.1.21), encoded by k141_82_113 or (k141_82_113 and k141_85_93).

Glycerolipid metabolism
- D-Glyceraldehyde + H+ + NADPH <=> Glycerol + NADP+ in the cytosol. Alcohol dehydrogenase  glycerol  NADP (EC 1.1.1.2, 1.1.1.21, 1.1.1.372, 1.1.1.72), encoded by k141_32_14 or k141_92_60 or k141_92_68.

Other Amino Acid Metabolism
- Acetamide + H2O => Acetate + Ammonium in the cytosol. Amidase (EC 3.5.1.4), encoded by k141_12_61.
- H+ + Ammonium hydroxide <=> H2O + Ammonium in the cytosol. NH4OH dissociation, no gene assigned.

Ubiquinone Biosynthesis
- 2-Demethylmenaquinone 8 + S-Adenosyl-L-methionine + H+ => S-Adenosyl-L-homocysteine + Menaquinol 8 in the cytosol. S-adenosylmethione:2-demthylmenaquinone methyltransferase (menaquinone 8), encoded by k141_9_34.

Phenylalanine, tyrosine and tryptophan biosynthesis
- Chorismate + Ammonium => Anthranilate + H2O + H+ + Pyruvate in the cytosol. Anthranilate synthase 2 (EC 4.1.3.27), encoded by k141_85_16 or k141_85_17 or (k141_85_16 and k141_85_17).
- NADP+ + Quinate <=> 3-Dehydroquinate + H+ + NADPH in the cytosol. Quinate dehydrogenase  NADP, encoded by k141_9_32.

beta-Alanine metabolism
- L-Carnosine + H2O => Beta-Alanine + L-Histidine in the cytosol. Nalpha-(beta-alanyl)-L-histidine hydrolase IR, encoded by k141_23_67 or k141_80_22.
- Beta-Alanine + Pyruvate <=> L-Alanine + Malonate semialdehyde in the cytosol. B alanine pyruvate aminotransferase (EC 2.6.1.18), encoded by k141_92_31.

ARG transport
- L-Arginine [extracellular space] + Ornithine [cytosol] <=> L-Arginine [cytosol] + Ornithine [extracellular space]. Arginine/ornithine antiporter, encoded by k141_101_64.

Alanine, aspartate and glutamate metabolism
- L-Aspartate + H+ => L-Alanine + CO2 in the cytosol. Aspartate 4-decarboxylase (EC 4.1.1.12), encoded by k141_63_42.
- Pyruvate + L-Serine => L-Alanine + Hydroxypyruvate in the cytosol. Serine-pyruvate aminotransferase (EC 2.6.1.51), encoded by k141_105_261.

Cell Envelope Biosynthesis, Cellulose Metabolism
- Cellobiose + H2O => 2 D-Glucose in the periplasm. Beta glucosidase  periplasmic, encoded by k141_82_22.

Alternate Carbon and Nitrogen source, Nucleotide Metabolism
- 3-Ureidoisobutyrate + H2O + 2 H+ => L-3-Amino-isobutanoate + CO2 + Ammonium in the cytosol. Beta ureidopropionase, no gene assigned.

Cellulose Metabolism
- Cellobiose + Phosphate <=> D-Glucose 1-phosphate + D-Glucose in the cytosol. Cellobiose phosphorylase (EC 2.4.1.20), encoded by k141_32_13.

Other function
- Choline + FAD => Betaine aldehyde + FADH2 in the cytosol. Choline dehydrogenase  FAD dependent (EC 1.1.99.1), encoded by k141_63_50.

Aromatic Compounds Degradation, Phenylacetyl CoA Catabolom
- 2 Ferricytochrome c C42H52FeN8O6S2 [cytosol] + Reduced pyrroloquinoline-quinone [periplasm] => 2 Ferrocytochrome c C42H53FeN8O6S2 [cytosol] + Pyrroloquinoline-quinone [periplasm]. Cytochrome c reductase  pqq dependent, no gene assigned.
- H2O + Phenethylamine + Pyrroloquinoline-quinone => Ammonium + Phenylacetaldehyde + Reduced pyrroloquinoline-quinone in the periplasm. Phenethylamine pqq  oxidoreductase  deaminating, encoded by k141_105_55.

Alternate Carbon and Nitrogen source, D Amino acids Metabolism
- FAD + H2O + D-Methionine => 2-keto-4-methylthiobutyrate + FADH2 + Ammonium in the cytosol. D Amino acid dehydrogenase  D met, no gene assigned.

Pyrimidine Biosynthesis
- NADH + Orotate + H+ => (S)-Dihydroorotate + NAD+ in the cytosol. Dihydoorotic acid dehydrogenase (EC 1.3.1.14), encoded by k141_85_125.

Methionine Salvage
- 2,3-diketo-5-methylthio-1-phosphopentane + H2O => 1,2-Dihydroxy-5-(methylthio)pent-1-en-3-one + Phosphate in the cytosol. Enolase-phosphatase E1 (EC 3.1.3.77), no gene assigned.

Energy Metabolism
- FADH2 + Menaquinone 8 => FAD + Menaquinol 8 in the cytosol. Menaquinone:FAD oxidoreductase, encoded by k141_23_172 or (k141_23_171 and k141_23_172).

Methane metabolism
- Formate + NAD+ => CO2 + NADH in the cytosol. Formate dehydrogenase (EC 1.2.1.2), encoded by k141_90_101.

Phosphate and sulfur
- Flavin mononucleotide reduced C17H21N4O9P + O2 + Taurine => Aminoacetaldehyde C2H5NO + FMN C17H19N4O9P + H2O + H+ + Sulfite in the cytosol. FMN dependent monooxygenase  taurine, no gene assigned.

Cholesterol metabolism
- Farnesyl diphosphate + Isopentenyl diphosphate => Geranylgeranyl diphosphate + Diphosphate in the cytosol. Farnesyltranstransferase (EC 2.5.1.29), encoded by k141_105_25 or k141_34_87 or k141_78_48.

Vitamin B12 and protoheme metabolism
- Adenosyl cobinamide + GTP <=> Adenosyl cobinamide phosphate + GDP + H+ in the cytosol. GDOCBIK, encoded by k141_90_2.

Glucan Metabolism
- Beta-1,3/1,4-glucan (Barley, n=4, Glc beta1->3,4 Glc) + 3 H2O => 4 D-Glucose in the cytosol. Glucan hydrolysis by beta-1,4- and beta-1,3 glucosidase, encoded by k141_34_159 or k141_63_15 or k141_9_64.
- Beta-1,3/1,4-glucan (Barley, n=6, Glc beta1->3,4 Glc) + 5 H2O => 6 D-Glucose in the cytosol. Glucan hydrolysis by beta-1,4- and beta-1,3 glucosidase, encoded by k141_34_159 or k141_63_15 or k141_9_64.

Putative Transporters
- 4-Aminobutanoate [cytosol] + L-Glutamate [extracellular space] <=> 4-Aminobutanoate [extracellular space] + L-Glutamate [cytosol]. 4-aminobutyrate/glutamate antiport, no gene assigned.

Photorespiration/Glyoxylate Degredation
- Glyoxylate + H+ + NADH + Ammonium => Glycine + H2O + NAD+ in the cytosol. Gylcine dehydrogenase (deamidating), encoded by k141_71_2.

Calvin cycle/Pentose phosphate pathway
- (R)-S-Lactoylglutathione <=> Reduced glutathione + Methylglyoxal in the cytosol. Glyoxalase I; Ni-dependent (EC 4.4.1.5), encoded by k141_109_135.

Glutathione metabolism
- 2 Reduced glutathione + Hydrogen peroxide => Oxidized glutathione + 2 H2O in the cytosol. Glutathione peridoxase (EC 1.11.1.9), encoded by k141_78_83.

Hydrogen production
- H+ + NADPH <=> Hydrogen + NADP+ in the cytosol. Bidirectional [NiFe] Hydrogenase (EC 1.12.1.3, 1.12.1.5), encoded by k141_90_101 and k141_90_103.

Nitrite metabolism
- 2 H+ + Hydroxylamine + NADH <=> H2O + NAD+ + Ammonium in the cytosol. Hydroxylamine reductase (EC 1.7.1.10, 1.7.99.1), encoded by k141_109_162.
- Nitrate + Reduced thioredoxin => H2O + Nitrite + Oxidized thioredoxin in the cytosol. NTRARz, encoded by k141_78_83.

Teichoic acid biosynthesis
- All trans Hexaprenyl diphosphate + Isopentenyl diphosphate => All-trans-Heptaprenyl diphosphate + Diphosphate in the cytosol. Trans-hexaprenyltranstransferase (EC 2.5.1.-), encoded by k141_78_48.

Sulfite metabolism
- Mercaptopyruvate + Sulfite => Pyruvate + Thiosulfate in the cytosol. 3-Mercaptopyruvate:Cyanide Sulfurtransferase, no gene assigned.

Citrate cycle (TCA cycle)
- Isocitrate + NAD+ <=> 2-Oxoglutarate + CO2 + NADH in the cytosol. Isocitrate dehydrogenase (NAD) (EC 1.1.1.286, 1.1.1.41), encoded by k141_105_16.

Fatty acid elongation
- Acetyl-CoA + 20 H+ + 7 Malonyl CoA + 14 NADPH => 7 CO2 + 8 CoA + 6 H2O + Hexadecanoate (n-C16:0) + 14 NADP+ in the cytosol. B-ketoacyl synthetase (palmitate, n-C16:0) (EC 2.3.1.41, 2.3.1.85), encoded by (k141_15_37 and k141_84_43) or (k141_12_56 and k141_52_27 and k141_84_43) or (k141_12_56 and k141_15_37 and k141_52_27 and k141_84_43 and k141_9_23).

Channel-type facilitator
- H+ [extracellular space] + Potassium [cytosol] => H+ [cytosol] + Potassium [extracellular space]. Potassium transport out via proton antiport, encoded by k141_80_38.
- Zinc [extracellular space] => Zinc [cytosol]. Cation Diffusion Facilitator (Cdf) Tcdb:2.A.4.2.3, encoded by k141_106_30 or k141_23_43 or k141_82_77.

Respiratory chain
- D-Lactate + Menaquinone 6 => Menaquinol 6 + Pyruvate in the cytosol. LDH D1, encoded by k141_34_152.
- 3 H+ [cytosol] + Menaquinone 6 [cytosol] + NADPH [cytosol] => 2 H+ [extracellular space] + Menaquinol 6 [cytosol] + NADP+ [cytosol]. NDH 1, encoded by k141_80_36 and k141_80_38 and k141_80_42 and k141_80_44 and k141_80_45 and k141_90_102.

Laminarine Metabolism
- H2O + Laminaribiose => 2 D-Glucose in the cytosol. Laminaribiase, encoded by k141_34_159 or k141_9_64.

Membrane Metabolism
- ATP + (R)-3-Hydroxybutanoate + 2 L-Lysine + 2 NADP+ + 3.5 O2 + Octanoyl-CoA (n-C8:0CoA) + Salicylate + L-Serine => ADP + Carboxymycobactin T (R=8 carbon, final carbon is carboxyl group) + CO2 + CoA + 5 H2O + 2 H+ + 2 NADPH + Phosphate in the cytosol. MCBTS3, encoded by k141_12_56 and k141_94_35.

Photosynthesis
- H+ + NADPH + 0.5 O2 => H2O + NADP+ in the cytosol. Mehler reaction (EC 1.6.3.2), encoded by k141_32_120.

Cofactor and Prosthetic Group Biosynthesis, Terpenoid backbone biosynthesis
- 2-C-methyl-D-erythritol 4-phosphate + CTP + H+ => 4-(cytidine 5'-diphospho)-2-C-methyl-D-erythritol + Diphosphate in the cytosol. 2-C-methyl-D-erythritol 4-phosphate cytidylyltransferase, encoded by k141_69_83.

Cell Wall/Membrane/Envelope Metabolism
- H2O + 1D-myo-Inositol 1-phosphate => Myo-Inositol + Phosphate in the cytosol. Myo-inositol 1-phosphatase, encoded by k141_94_10.
- Phosphoenolpyruvate + UDP-N-acetyl-D-glucosamine => Phosphate + UDP-N-acetyl-3-O-(1-carboxyvinyl)-D-glucosamine in the cytosol. UDP-N-acetylglucosamine 1-carboxyvinyltransferase, encoded by k141_105_164.

Cofactor biosynthesis: Folate biosynthesis
- 2 H+ + 5,10-Methylenetetrahydrofolate + NADPH => 5-Methyltetrahydrofolate + NADP+ in the cytosol. 5, 10 methylenetetrahydrofolate reductase NADPH (EC 1.5.1.20), encoded by k141_104_60.

Other
- H+ + Ammonia <=> Ammonium in the cytosol. Ammomnium proton dissociation, spontaneous (no gene).

Biomass and maintenance functions
- ATP + H2O => ADP + H+ + Phosphate in the cytosol. Nucleoside-triphosphatase (ATP) (EC 3.6.1.15, 3.6.1.3, 3.6.1.5, 3.6.1.8, 3.6.3.1, 3.6.3.10, 3.6.3.11, 3.6.3.12, 3.6.3.14, 3.6.3.15, 3.6.3.16, 3.6.3.17, 3.6.3.18, 3.6.3.19, 3.6.3.2, 3.6.3.20, 3.6.3.21, 3.6.3.22, 3.6.3.23, 3.6.3.24, 3.6.3.25, 3.6.3.26, 3.6.3.27, 3.6.3.28, 3.6.3.29, 3.6.3.3, 3.6.3.30, 3.6.3.31, 3.6.3.32, 3.6.3.33, 3.6.3.34, 3.6.3.35, 3.6.3.36, 3.6.3.37, 3.6.3.38, 3.6.3.39, 3.6.3.4, 3.6.3.40, 3.6.3.41, 3.6.3.42, 3.6.3.43, 3.6.3.44, 3.6.3.46, 3.6.3.47, 3.6.3.48, 3.6.3.49, 3.6.3.5, 3.6.3.50, 3.6.3.51, 3.6.3.52, 3.6.3.53, 3.6.3.54, 3.6.3.6, 3.6.3.7, 3.6.3.8, 3.6.3.9, 3.6.4.1, 3.6.4.10, 3.6.4.11, 3.6.4.12, 3.6.4.13, 3.6.4.2, 3.6.4.3, 3.6.4.4, 3.6.4.5, 3.6.4.6, 3.6.4.7, 3.6.4.8, 3.6.4.9), encoded by k141_101_60 or k141_104_5.
- ATP + H2O => ADP + H+ + Phosphate in the cytosol. ATP maintenance requirement (EC 3.6.1.15, 3.6.1.3, 3.6.1.5), no gene assigned.

Gluconeogenesis
- H+ + Lipoamide + Pyruvate => S-Acetyldihydrolipoamide + CO2 in the cytosol. Pyruvate dehydrogenase (lipoamide) (EC 1.2.4.1), no gene assigned.
- S-Acetyldihydrolipoamide + CoA <=> Acetyl-CoA + Dihydrolipoamide in the cytosol. Pyruvate dehydrogenase (dihydrolipoamide) reversible (EC 2.3.1.12, 2.3.1.168), no gene assigned.

Phenylalanine metabolism
- H2O + O2 + Phenethylamine => Hydrogen peroxide + Ammonium + Phenylacetaldehyde in the cytosol. Phenethylamine oxidase (EC 1.4.3.21, 1.4.3.22, 1.4.3.4, 1.4.3.6), no gene assigned.

Inorganic polyphosphates metabolism
- 47 GDP + Polyphosphate 50 => 47 GTP + Inorganic triphosphate in the cytosol. Polyphosphate utilization  GDP dependent, encoded by k141_105_125.
- 47 ATP + Inorganic triphosphate <=> 47 ADP + Polyphosphate 50 in the cytosol. Polyphosphate kinase  PolyP synthesis, encoded by k141_105_125.

CoA Biosynthesis
- D-4'-Phosphopantothenate + ATP + L-Cysteine => N-((R)-4-Phosphopantothenoyl)-L-cysteine + AMP + H+ + Diphosphate in the cytosol. 4'-Phosphopantothenate:L-cysteine ligase (EC 6.3.2.5), encoded by k141_29_23.

Translation
- Alpha-D-Ribose 5-phosphate + Uracil => H2O + Pseudouridine 5 phosphate in the cytosol. Pseudouridylate synthase, encoded by k141_34_100.

Vitamin B6 metabolism
- O2 + Pyridoxine => Hydrogen peroxide + Pyridoxal in the cytosol. Pyridoxine oxidase (EC 1.1.3.12, 1.4.3.5), encoded by k141_8_22.
- H+ + NADPH + Pyridoxal => NADP+ + Pyridoxine in the cytosol. Pyridoxine:NADP+ 4-oxidoreductase (EC 1.1.1.65), encoded by k141_92_132.

Pyridoxine Metabolism
- 2 Hydrogen peroxide + Pyridoxamine => 2 H2O + Ammonium + 0.5 O2 + Pyridoxal in the cytosol. Pyridoxal oxidase (EC 1.4.3.5), encoded by k141_8_22.

Raffinose Metabolism
- H2O + Raffinose => D-Fructose + Melibiose in the cytosol. Raffinose hydrolyzing enzyme (EC 3.2.1.26), encoded by k141_23_162.

ROS Detoxification
- 2 H+ + 2 Superoxide anion => Hydrogen peroxide + O2 in the cytosol. Superoxide dismutase (EC 1.15.1.1), encoded by k141_90_152.

Glycogen and sucrose metabolism
- D-Fructose 6-phosphate + UDPglucose => H+ + Sucrose 6-phosphate + UDP in the cytosol. Sucrose phosphate synthase (EC 2.4.1.14), encoded by k141_85_3.

FUM transport
- Fumarate [extracellular space] + Succinate [cytosol] <=> Fumarate [cytosol] + Succinate [extracellular space]. Succinate:fumarate antiporter, encoded by k141_52_35.

Thiamin Biosynthesis
- L-Cysteine + 1-deoxy-D-xylulose + L-Tyrosine => 4-Hydroxy-benzyl alcohol + 4-Methyl-5-(2-hydroxyethyl)-thiazole + CO2 + H2O + 2 H+ + Ammonium + Pyruvate in the cytosol. THZSN, encoded by k141_12_49.

Tryptophan metabolism
- 2-Oxoglutarate + L-Tryptophan <=> L-Glutamate + Indolepyruvate in the cytosol. Tryptophan transaminase (EC 2.6.1.27), encoded by k141_32_85 or k141_93_13.

Aminosugar metabolism
- H2O + UDP-N-acetyl-D-glucosamine <=> N-Acetyl-D-mannosamine + H+ + UDP in the cytosol. UDP-N-acetyl-D-glucosamine 2-epimerase (Hydrolysis) (EC 3.2.1.183, 5.1.3.14, 5.1.3.7), encoded by k141_29_8 or k141_43_3 or k141_90_183 or k141_90_79.
- UDP-N-acetyl-D-glucosamine <=> UDP-N-acetyl-D-galactosamine in the cytosol. UDP-N-acetylglucosamine 4-epimerase (EC 5.1.3.2, 5.1.3.7), encoded by k141_29_8 or k141_39_1 or k141_39_17 or k141_90_202.